AGORA2 Escherichia coli MP021017 9: Vitamin B12 metabolism
Organism: Escherichia coli MP021017 9
21 reactions and 14 genes.

1. adenosylcobinamide amidohydrolase (ADCOBASr), EC 3.5.1.90
   adenosyl-cobyric acid + 1-Aminopropan-2-ol <=> Adenosyl cobinamide + H2O  (cytosol)
   Genes: WP_001300506.1
   MetaNetX MNXR81558

2. Adenosyl cobinamide kinase (ADOCBIK), EC 2.7.1.156
   Adenosyl cobinamide + ATP => Adenosyl cobinamide phosphate + ADP + H+  (cytosol)
   Genes: ECMP0210179_RS11205 or (ECMP0210179_RS00820 or WP_001408196.1)
   MetaNetX MNXR81559

3. Adenosyl cobinamide phosphate guanyltransferase (ACBIPGT), EC 2.7.1.156
   Adenosyl cobinamide phosphate + GTP + H+ => Adenosine-GDP-cobinamide + Diphosphate  (cytosol)
   Genes: 1116063.3.2223_35.peg
   MetaNetX MNXR356

4. Adenosylcobalamin 5-phosphate synthase (ADOCBLS), EC 3.1.3.73
   Adenosine-GDP-cobinamide + N1-(alpha-D-ribosyl)-5,6-dimethylbenzimidazole => Adenosylcobalamin + GMP + H+  (cytosol)
   Genes: 1116063.3.2222_37.peg
   MetaNetX MNXR81563

5. cob(I)alamin adenosyltransferase (CBLAT), EC 2.5.1.17
   ATP + Cob(I)alamin + H+ <=> Adenosylcobalamin + triphosphate(5-)  (cytosol)
   MetaNetX MNXR81874

6. Cobinamide adenyltransferase (CBIAT), EC 2.5.1.17
   ATP + Cobinamide + H+ <=> Adenosyl cobinamide + triphosphate(5-)  (cytosol)
   Genes: ECMP0210179_RS06675
   MetaNetX MNXR81868

7. Adenosyl cobinamide kinase (GTP) (ADOCBIK2), EC 2.7.1.156
   Adenosyl cobinamide + GTP => Adenosyl cobinamide phosphate + GDP + H+  (cytosol)
   Genes: ECMP0210179_RS11205 or (ECMP0210179_RS00820 or WP_001408196.1)
   MetaNetX MNXR85460

8. adenosylcobinamide-phosphate synthase (ADCPS1), EC 6.3.1.10
   adenosyl-cobyric acid + 1-Aminopropan-2-ol + ATP => Adenosyl cobinamide + ADP + H+ + phosphate  (cytosol)
   Genes: 1116063.3.1155.peg
   MetaNetX MNXR81553

9. adenosylcobinamide-phosphate synthase (ADCPS2), EC 6.3.1.10
   adenosyl-cobyric acid + D-1-Aminopropan-2-ol O-phosphate + ATP => Adenosyl cobinamide phosphate + ADP + H+ + phosphate  (cytosol)
   Genes: 1116063.3.1155.peg
   MetaNetX MNXR469

10. precorrin-4 C11-methyltransferase (CPC4MT), EC 2.1.1.133
   S-Adenosyl-L-methionine + cobalt-precorrin 4 => S-Adenosyl-L-homocysteine + cobalt-precorrin 5 + H+  (cytosol)
   MetaNetX MNXR68568

11. S adenosyl L methionine precorrin 1 C methyltransferase (P1CM)
   S-Adenosyl-L-methionine + Precorrin 1 <=> S-Adenosyl-L-homocysteine + dihydrosirohydrochlorin  (cytosol)
   Genes: ECMP0210179_RS19005
   MetaNetX MNXR6043

12. S adenosyl L methionine uroporphyrinogen III C methyltransferase (UPP3MT3)
   S-Adenosyl-L-methionine + Uroporphyrinogen III <=> S-Adenosyl-L-homocysteine + H+ + Precorrin 1  (cytosol)
   Genes: ECMP0210179_RS19005
   MetaNetX MNXR5475

13. sirohydrochlorin dehydrogenase (NAD) (SHCHD2), EC 1.3.1.76, 2.1.1.107
   dihydrosirohydrochlorin + NAD+ => H+ + NADH + sirohydrochlorin  (cytosol)
   Genes: 1116063.3.3797_1.peg or 1116063.3.3797_1.peg
   MetaNetX MNXR69898

14. sirohydrochlorin ferrochelatase (SHCHF), EC 2.1.1.107, 1.3.1.76, 4.99.1.4
   Fe2+ + sirohydrochlorin => 3 H+ + Siroheme  (cytosol)
   Genes: ECMP0210179_RS19005
   MetaNetX MNXR69900

15. precorrin-5 C1-methyltransferase (CPC5MT), EC 2.1.1.-
   S-Adenosyl-L-methionine + cobalt-precorrin 5 + H2O => Acetaldehyde + S-Adenosyl-L-homocysteine + cobalt-precorrin 6 + H+  (cytosol)
   MetaNetX MNXR68569

16. Oxygen Independent coproporphyrinogen-III oxidase (CPPPGO2), EC 1.3.99.22
   2 S-Adenosyl-L-methionine + Coproporphyrinogen III => 2 CO2 + 2 5-Deoxyadenosine + 2 L-methionine + Protoporphyrinogen IX  (cytosol)
   Genes: ECMP0210179_RS21735
   MetaNetX MNXR1273

17. protoporphyrinogen oxidase (anaerobic) (PPPGO3), EC 1.3.3.4
   3 Fumarate + Protoporphyrinogen IX => Protoporphyrin + 3 Succinate  (cytosol)
   Genes: ECMP0210179_RS21660
   MetaNetX MNXR69778

18. cob(II)yrinic acid a,c-diamide reductase (CYRDAR), EC 1.16.8.1
   2 Cob(II)yrinate a,c diamide + NADH => 2 Cob(I)yrinate a,c diamide + H+ + NAD+  (cytosol)
   MetaNetX MNXR71302

19. cob(I)yrinic acid a,c-diamide adenosyltransferase (CYRDAAT), EC 2.5.1.17
   ATP + Cob(I)yrinate a,c diamide + H+ => Adenosyl cobyrinate diamide + triphosphate(5-)  (cytosol)
   Genes: 1116063.3.1334_29.peg
   MetaNetX MNXR82082

20. L threonine kinase (LTHRK), EC 2.7.1.177
   ATP + L-threonine => ADP + H+ + L-Threonine O-3-phosphate  (cytosol)
   MetaNetX MNXR27465

21. alpha-ribazole 5-phosphate phosphatase (RZ5PP), EC 3.1.3.-
   N1-(5-Phospho-alpha-D-ribosyl)-5,6-dimethylbenzimidazole + H2O => phosphate + N1-(alpha-D-ribosyl)-5,6-dimethylbenzimidazole  (cytosol)
   Genes: ECMP0210179_RS03335
   MetaNetX MNXR4671

Genes: 1116063.3.2223_35.peg, WP_001300506.1, 1116063.3.1155.peg, ECMP0210179_RS11205, ECMP0210179_RS00820, WP_001408196.1, 1116063.3.2222_37.peg, ECMP0210179_RS06675, ECMP0210179_RS21735, 1116063.3.1334_29.peg, ECMP0210179_RS19005, ECMP0210179_RS21660, ECMP0210179_RS03335, 1116063.3.3797_1.peg